AGORA2 Fusobacterium nucleatum subsp animalis 21 1A: Vitamin B2 metabolism
Organism: Fusobacterium nucleatum subsp animalis 21 1A
11 reactions and 10 genes.

1. 3,4-Dihydroxy-2-butanone-4-phosphate synthase, EC 4.1.99.12
   D-ribulose 5-phosphate(2-) -> 3,4-dihydroxy-2-butanone 4-phosphate + Formate + proton  (cytosol)
   Genes: 469601.8.237_6.peg

2. riboflavin synthase, EC 2.5.1.9
   4-(1-D-Ribitylamino)-5-aminouracil + 3,4-dihydroxy-2-butanone 4-phosphate -> 6,7-Dimethyl-8-(1-D-ribityl)lumazine + 2 Water + hydrogenphosphate  (cytosol)
   Genes: 469601.8.240_8.peg

3. riboflavin synthase, EC 2.5.1.9
   2 6,7-Dimethyl-8-(1-D-ribityl)lumazine -> 4-(1-D-Ribitylamino)-5-aminouracil + Riboflavin  (cytosol)
   Genes: 469601.8.238_10.peg

4. Riboflavin Kinase, EC 2.7.1.26
   ATP + Riboflavin -> ADP + FMN + proton  (cytosol)
   Genes: 469601.8.1257_17_19.peg

5. FMN Adenylyltransferase, EC 2.7.7.2
   ATP + FMN + proton -> Flavin adenine dinucleotide oxidized + Diphosphate  (cytosol)
   Genes: 469601.8.1257_17_19.peg

6. diaminohydroxyphosphoribosylaminopryrimidine deaminase (25drapp), EC 3.5.4.26
   2,5-Diamino-6-(ribosylamino)-4-(3H)-pyrimidinone 5-phosphate + Water + proton -> 5-Amino-6-(5-phosphoribosylamino)uracil + Ammonium  (cytosol)
   Genes: 469601.8.239_2_5.peg

7. 5-amino-6-(5-phosphoribosylamino)uracil reductase, EC 1.1.1.193
   5-Amino-6-(5-phosphoribosylamino)uracil + proton + Nicotinamide adenine dinucleotide phosphate - reduced -> 5-Amino-6-(5-phosphoribitylamino)uracil + Nicotinamide adenine dinucleotide phosphate  (cytosol)
   Genes: 469601.8.239_2_5.peg

8. Ferroxidase, EC 1.16.3.1
   4 Fe2+ + 4 proton + O2 -> 4 Fe3+ + 2 Water  (cytosol)
   Genes: HMPREF0404_RS05115

9. GTP cyclohydrolase II, EC 3.5.4.25
   GTP + 3 Water -> 2,5-Diamino-6-hydroxy-4-(5-phosphoribosylamino)-pyrimidine + Formate + 2 proton + Diphosphate  (cytosol)
   Genes: 469601.8.237_6.peg

10. diaminohydroxyphosphoribosylaminopyrimidine deaminase, EC 3.5.4.26
   2,5-Diamino-6-hydroxy-4-(5-phosphoribosylamino)-pyrimidine + Water + proton -> 5-Amino-6-(5-phosphoribosylamino)uracil + Ammonium  (cytosol)
   Genes: HMPREF0404_RS08545 and (WP_008795661.1 or HMPREF0404_RS08545)

11. GTP diphosphokinase, EC 2.7.6.5
   ATP + GTP -> AMP + Guanosine 3-diphosphate 5-triphosphate + proton  (cytosol)
   Genes: HMPREF0404_RS03935 or RO08_RS04365